Butirosin and neomycin biosynthesis in Penicillium chrysogenum (strain ATCC 28089 / DSM 1075 / Wisconsin 54-1255)
Subsystem of Path2Models BMID000000141537, a genome-scale metabolic model of Penicillium chrysogenum (strain ATCC 28089 / DSM 1075 / Wisconsin 54-1255). It holds 1 reaction and 3 genes.
The model assigns no subsystems; reactions are grouped by the KEGG pathway of their KEGG reaction, so a group may be only a fragment of its pathway. Arrows are two-way because the pipeline did not curate directions.

- H(+) + beta-D-glucose 6-phosphate(2-) + ADP <-> ATP + D-glucopyranose in the intracellular. ATP:D-glucose 6-phosphotransferase (EC 2.7.1.1, 2.7.1.2), encoded by Pc20g13040 or Pc22g08480 or Pc22g23550.